One subsystem of KBase model GCF_000013205.1, a genome-scale metabolic model of Synechococcus sp. JA-3-3Ab: 7 reactions and 8 genes.
The model file names no subsystems; reactions are grouped by the subsystem or pathway that their identifiers have in BiGG, VMH, KEGG or MetaCyc, so a group may be only a fragment of its pathway.

1. phosphate:oxaloacetate carboxy-lyase (adding phosphate;phosphoenolpyruvate-forming), EC 4.1.1.31
   Phosphate + Oxaloacetate + H+ ⇌ H2O + CO2 + Phosphoenolpyruvate  (cytosol)
   Genes: CYA_RS03920

2. (S)-Lactate:ferricytochrome-c 2-oxidoreductase, EC 1.1.2.3
   2 Cytochrome c3+ + L-Lactate ⇌ Pyruvate + 2 H+ + 2 Cytochrome c2+  (cytosol)
   Genes: CYA_RS12500

3. ATP:pyruvate,water phosphotransferase, EC 2.7.9.2
   H2O + ATP + Pyruvate → Phosphate + AMP + Phosphoenolpyruvate + 3 H+  (cytosol)
   Genes: CYA_RS03475

4. Acetyl-CoA:formate C-acetyltransferase, EC 2.3.1.54
   Acetyl-CoA + Formate ⇌ CoA + Pyruvate  (cytosol)
   Genes: CYA_RS02240 or CYA_RS02230

5. (S)-Malate:NADP+ oxidoreductase(oxaloacetate-decarboxylating), EC 1.1.1.40
   NADP + L-Malate → NADPH + CO2 + Pyruvate  (cytosol)
   Genes: CYA_RS03115

6. (R)-S-Lactoylglutathione hydrolase, EC 3.1.2.6
   H2O + (R)-S-Lactoylglutathione → GSH + H+ + D-Lactate  (cytosol)
   Genes: CYA_RS05295

7. (R)-S-Lactoylglutathione methylglyoxal-lyase (isomerizing), EC 4.4.1.5
   (R)-S-Lactoylglutathione ⇌ GSH + 2-Oxopropanal  (cytosol)
   Genes: CYA_RS05855

Genes: CYA_RS03475, CYA_RS03920, CYA_RS12500, CYA_RS03115, CYA_RS05295, CYA_RS02240, CYA_RS02230, CYA_RS05855

Subsystem: Pyruvate metabolism